One subsystem of AGORA2 Pediococcus acidilactici 7 4, a genome-scale metabolic model of Pediococcus acidilactici 7 4, version 2.01: 5 reactions and 3 genes.
Reactions are grouped by the subsystem they have in other AGORA2 strains.

1. L-2-amino-3-oxobutanoate decarboxylation (spontaneous), EC 1.1.1.381
   L-2-amino-3-oxobutanoic acid + proton → ammonioacetone + Carbon dioxide  (cytoplasm)

2. Choline sulfate sulfohydrolase, EC 3.1.6.6
   Choline sulfate + Water → Choline + proton + sulfate  (cytoplasm)
   Genes: 563194.3.peg.714

3. Glycine Hydroxymethyltransferase, Reversible, EC 2.1.2.1
   L-serine + 5,6,7,8-Tetrahydrofolate ⇌ Glycine + Water + 5,10-Methylenetetrahydrofolate  (cytoplasm)
   Genes: 563194.3.1276.peg

4. L-Threonine Deaminase, EC 4.3.1.19
   L-threonine → 2-Oxobutanoate + Ammonium  (cytoplasm)
   Genes: 563194.3.774_2.peg

5. 2-Oxobutanoate Dehydrogenase, Cytosolic
   2-Oxobutanoate + Coenzyme A + Nicotinamide adenine dinucleotide → Carbon dioxide + Nicotinamide adenine dinucleotide - reduced + Propanoyl-CoA  (cytoplasm)

Genes: 563194.3.peg.714, 563194.3.1276.peg, 563194.3.774_2.peg

Subsystem: Glycine, serine, alanine, and threonine metabolism